# Valine, leucine and isoleucine biosynthesis - Yersinia pseudotuberculosis IP 32953 (serotype 1)
KEGG pathway ypo00290
Organism: Yersinia pseudotuberculosis IP 32953 (serotype 1) (Prokaryotes > Bacteria > Enterobacteria > Yersinia)
Derived from the reference map by orthology, which does not show that the pathway is active here.
Class: Metabolism > Amino acid metabolism

## Valine/isoleucine biosynthesis, pyruvate => valine / 2-oxobutanoate => isoleucine (module M00019, complete in this genome)
Step 1: Pyruvate => (S)-2-Acetolactate. (S)-2-Acetolactate + CO2 <=> 2 Pyruvate (R00226, EC 2.2.1.6). Catalysed by acetolactate synthase I/II/III large subunit: ilvB (BZ17_1880), ilvB (BZ17_244), ilvB (BZ17_2456); acetolactate synthase I/III small subunit: ilvN (BZ17_1879), ilvN (BZ17_243); acetolactate synthase II small subunit: ilvM (BZ17_2455).
Step 2: (S)-2-Acetolactate <=> 3-Hydroxy-3-methyl-2-oxobutanoic acid (R05071, EC 1.1.1.86). Catalysed by ketol-acid reductoisomerase: ilvC (BZ17_2445).
Step 3: 3-Hydroxy-3-methyl-2-oxobutanoic acid <=> (R)-2,3-Dihydroxy-3-methylbutanoate. (R)-2,3-Dihydroxy-3-methylbutanoate + NADP+ <=> 3-Hydroxy-3-methyl-2-oxobutanoic acid + NADPH + H+ (R04440, EC 1.1.1.86). Catalysed by ketol-acid reductoisomerase: ilvC.
- Alternative to steps 2-3: (S)-2-Acetolactate => (R)-2,3-Dihydroxy-3-methylbutanoate. (R)-2,3-Dihydroxy-3-methylbutanoate + NADP+ <=> (S)-2-Acetolactate + NADPH + H+ (R04439, EC 1.1.1.86). Catalysed by ketol-acid reductoisomerase: ilvC.
Step 4: (R)-2,3-Dihydroxy-3-methylbutanoate => 3-Methyl-2-oxobutanoic acid. (R)-2,3-Dihydroxy-3-methylbutanoate <=> 3-Methyl-2-oxobutanoic acid + H2O (R04441, EC 4.2.1.9). Catalysed by dihydroxy-acid dehydratase: ilvD (BZ17_2453).
Step 5: 3-Methyl-2-oxobutanoic acid => L-Valine. L-Valine + 2-Oxoglutarate <=> 3-Methyl-2-oxobutanoic acid + L-Glutamate (R01214, EC 2.6.1.42). Catalysed by branched-chain amino acid aminotransferase: ilvE (BZ17_2454).
Step 6: New starting compound: 2-Oxobutanoate => (S)-2-Aceto-2-hydroxybutanoate. Pyruvate + 2-Oxobutanoate <=> (S)-2-Aceto-2-hydroxybutanoate + CO2 (R08648, EC 2.2.1.6). Catalysed by acetolactate synthase I/II/III large subunit: ilvB; acetolactate synthase I/III small subunit: ilvN; acetolactate synthase II small subunit: ilvM.
Step 7: (S)-2-Aceto-2-hydroxybutanoate <=> (R)-3-Hydroxy-3-methyl-2-oxopentanoate (R05069, EC 1.1.1.86). Catalysed by ketol-acid reductoisomerase: ilvC.
Step 8: (R)-3-Hydroxy-3-methyl-2-oxopentanoate <=> (R)-2,3-Dihydroxy-3-methylpentanoate. (R)-2,3-Dihydroxy-3-methylpentanoate + NADP+ <=> (R)-3-Hydroxy-3-methyl-2-oxopentanoate + NADPH + H+ (R05068, EC 1.1.1.86). Catalysed by ketol-acid reductoisomerase: ilvC.
Step 9: (R)-2,3-Dihydroxy-3-methylpentanoate => (S)-3-Methyl-2-oxopentanoic acid. (R)-2,3-Dihydroxy-3-methylpentanoate <=> (S)-3-Methyl-2-oxopentanoic acid + H2O (R05070, EC 4.2.1.9). Catalysed by dihydroxy-acid dehydratase: ilvD.
Step 10: (S)-3-Methyl-2-oxopentanoic acid => L-Isoleucine. L-Isoleucine + 2-Oxoglutarate <=> (S)-3-Methyl-2-oxopentanoic acid + L-Glutamate (R02199, EC 2.6.1.42). Catalysed by branched-chain amino acid aminotransferase: ilvE.

## Leucine biosynthesis, 2-oxoisovalerate => 2-oxoisocaproate (module M00432, complete in this genome)
Step 1: 3-Methyl-2-oxobutanoic acid + Acetyl-CoA => alpha-Isopropylmalate. alpha-Isopropylmalate + CoA <=> Acetyl-CoA + 3-Methyl-2-oxobutanoic acid + H2O (R01213, EC 2.3.3.13). Catalysed by 2-isopropylmalate synthase: leuA (BZ17_1884).
Step 2: alpha-Isopropylmalate <=> (2R,3S)-3-Isopropylmalate. alpha-Isopropylmalate <=> 2-Isopropylmaleate + H2O (R03968, EC 4.2.1.33). Catalysed by 3-isopropylmalate/(R)-2-methylmalate dehydratase large subunit: leuC (BZ17_1886); 3-isopropylmalate/(R)-2-methylmalate dehydratase small subunit: leuD (BZ17_1888). Then: (2R,3S)-3-Isopropylmalate <=> 2-Isopropylmaleate + H2O (R04001, EC 4.2.1.33). Catalysed by 3-isopropylmalate/(R)-2-methylmalate dehydratase large subunit: leuC; 3-isopropylmalate/(R)-2-methylmalate dehydratase small subunit: leuD.
Step 3: (2R,3S)-3-Isopropylmalate => 4-Methyl-2-oxopentanoate. (2R,3S)-3-Isopropylmalate + NAD+ <=> (2S)-2-Isopropyl-3-oxosuccinate + NADH + H+ (R04426, EC 1.1.1.85). Catalysed by 3-isopropylmalate dehydrogenase: leuB (BZ17_1885). Then: 4-Methyl-2-oxopentanoate + CO2 <=> (2S)-2-Isopropyl-3-oxosuccinate (R01652). Non-enzymatic.

## Isoleucine biosynthesis, pyruvate => 2-oxobutanoate (module M00535, partly present)
Step 1: Pyruvate => (R)-2-Methylmalate. Reaction R07399. No gene is listed for this step.
Step 2: (R)-2-Methylmalate => 2-Methylmaleate. (R)-2-Methylmalate <=> 2-Methylmaleate + H2O (R03896, EC 4.2.1.35). Catalysed by 3-isopropylmalate/(R)-2-methylmalate dehydratase large subunit: leuC; 3-isopropylmalate/(R)-2-methylmalate dehydratase small subunit: leuD.
Step 3: 2-Methylmaleate => D-erythro-3-Methylmalate. 2-Methylmaleate + H2O <=> D-erythro-3-Methylmalate (R03898, EC 4.2.1.35). Catalysed by 3-isopropylmalate/(R)-2-methylmalate dehydratase large subunit: leuC; 3-isopropylmalate/(R)-2-methylmalate dehydratase small subunit: leuD.
Step 4: D-erythro-3-Methylmalate => 2-Oxobutanoate. 2-Oxobutanoate + CO2 + NADH + H+ <=> D-erythro-3-Methylmalate + NAD+ (R00994, EC 1.1.1.85). Catalysed by 3-isopropylmalate dehydrogenase: leuB.

## Further reactions
- L-Threonine => 2-Oxobutanoate. L-Threonine <=> 2-Oxobutanoate + Ammonia (R00996, EC 4.3.1.19). Catalysed by threonine dehydratase: ilvA (BZ17_2452), BZ17_2680.
- 3-Methyl-2-oxobutanoic acid <=> L-Valine. L-Valine + Pyruvate <=> 3-Methyl-2-oxobutanoic acid + L-Alanine (R01215, EC 2.6.1.66). Catalysed by valine--pyruvate aminotransferase: BZ17_2674; alanine-synthesizing transaminase: BZ17_4049.
- L-Leucine <=> 4-Methyl-2-oxopentanoate. L-Leucine + 2-Oxoglutarate <=> 4-Methyl-2-oxopentanoate + L-Glutamate (R01090, EC 2.6.1.42). Catalysed by branched-chain amino acid aminotransferase: ilvE.

## Modules complete in this genome
- Valine/isoleucine biosynthesis, pyruvate => valine / 2-oxobutanoate => isoleucine (M00019)
- Isoleucine biosynthesis, threonine => 2-oxobutanoate => isoleucine (M00570)
- Leucine biosynthesis, 2-oxoisovalerate => 2-oxoisocaproate (M00432)
